Pathway: Biosynthesis of cofactors - Xanthomonas oryzae pv. oryzicola BLS256 (part 1 of 2)
KEGG pathway xor01240
Organism: Xanthomonas oryzae pv. oryzicola BLS256 (Prokaryotes > Bacteria > other Gammaproteobacteria > Xanthomonas)
Genes are placed on KEGG's reference pathway by orthology. The organism may not use every step.
Class: Pathway map

Heme biosynthesis, plants and bacteria, glutamate => heme (module M00121, complete in this genome):
Step 1: L-Glutamate => L-Glutamyl-tRNA(Glu). tRNA(Glu) + L-Glutamate + ATP <=> L-Glutamyl-tRNA(Glu) + Diphosphate + AMP (R05578, EC 6.1.1.17). Catalysed by glutamyl-tRNA synthetase: gltX (XOC_1606).
Step 2: L-Glutamyl-tRNA(Glu) => (S)-4-Amino-5-oxopentanoate. L-Glutamyl-tRNA(Glu) + NADPH + H+ <=> (S)-4-Amino-5-oxopentanoate + tRNA(Glu) + NADP+ (R04109, EC 1.2.1.70). Catalysed by glutamyl-tRNA reductase: hemA (XOC_0998).
Step 3: (S)-4-Amino-5-oxopentanoate => 5-Aminolevulinate. 5-Aminolevulinate <=> (S)-4-Amino-5-oxopentanoate (R02272, EC 5.4.3.8). Catalysed by glutamate-1-semialdehyde 2,1-aminomutase: hemL (XOC_3674).
Step 4: 5-Aminolevulinate => Porphobilinogen. 2 5-Aminolevulinate <=> Porphobilinogen + 2 H2O (R00036, EC 4.2.1.24). Catalysed by porphobilinogen synthase: hemB (XOC_4340).
Step 5: Porphobilinogen => Hydroxymethylbilane. 4 Porphobilinogen + H2O <=> Hydroxymethylbilane + 4 Ammonia (R00084, EC 2.5.1.61). Catalysed by hydroxymethylbilane synthase: hemC (XOC_0682).
Step 6: Hydroxymethylbilane => Uroporphyrinogen III. Hydroxymethylbilane <=> Uroporphyrinogen III + H2O (R03165, EC 4.2.1.75). Catalysed by uroporphyrinogen-III synthase: hemD (XOC_0312).
Step 7: Uroporphyrinogen III => Coproporphyrinogen III. Uroporphyrinogen III <=> Coproporphyrinogen III + 4 CO2 (R03197, EC 4.1.1.37). Catalysed by uroporphyrinogen decarboxylase: hemE (XOC_1387).
Step 8: Coproporphyrinogen III => Protoporphyrinogen IX. Coproporphyrinogen III + Oxygen <=> Protoporphyrinogen IX + 2 CO2 + 2 H2O (R03220, EC 1.3.3.3). Catalysed by coproporphyrinogen III oxidase: hemF (XOC_0432).
Step 9: Protoporphyrinogen IX => Protoporphyrin. Protoporphyrinogen IX + 3 Acceptor <=> Protoporphyrin + 3 Reduced acceptor (R12605, EC 1.3.99.-). Catalysed by protoporphyrinogen IX oxidase: XOC_3090.
Step 10: Protoporphyrin => Heme. Protoporphyrin + Fe2+ <=> Heme + 2 H+ (R00310, EC 4.98.1.1). Catalysed by protoporphyrin/coproporphyrin ferrochelatase: hemH (XOC_4481).

Riboflavin biosynthesis, plants and bacteria, GTP => riboflavin/FMN/FAD (module M00125, complete in this genome):
Step 1: GTP => 2,5-Diamino-6-(5-phospho-D-ribosylamino)pyrimidin-4(3H)-one. GTP + 4 H2O <=> Formate + 2,5-Diamino-6-(5-phospho-D-ribosylamino)pyrimidin-4(3H)-one + 2 Orthophosphate (R00425, EC 3.5.4.25). Catalysed by GTP cyclohydrolase II: XOC_4124; 3,4-dihydroxy 2-butanone 4-phosphate synthase / GTP cyclohydrolase II: XOC_0814.
Step 2: 2,5-Diamino-6-(5-phospho-D-ribosylamino)pyrimidin-4(3H)-one => 5-Amino-6-(5'-phosphoribosylamino)uracil. 2,5-Diamino-6-(5-phospho-D-ribosylamino)pyrimidin-4(3H)-one + H2O <=> 5-Amino-6-(5'-phosphoribosylamino)uracil + Ammonia (R03459, EC 3.5.4.26). Catalysed by diaminohydroxyphosphoribosylaminopyrimidine deaminase / 5-amino-6-(5-phosphoribosylamino)uracil reductase: ribD (XOC_0811).
Step 3: 5-Amino-6-(5'-phosphoribosylamino)uracil => 5-Amino-6-(5'-phospho-D-ribitylamino)uracil. 5-Amino-6-(5'-phospho-D-ribitylamino)uracil + NADP+ <=> 5-Amino-6-(5'-phosphoribosylamino)uracil + NADPH + H+ (R03458, EC 1.1.1.193). Catalysed by diaminohydroxyphosphoribosylaminopyrimidine deaminase / 5-amino-6-(5-phosphoribosylamino)uracil reductase: ribD.
Step 4: 5-Amino-6-(5'-phospho-D-ribitylamino)uracil => 5-Amino-6-(1-D-ribitylamino)uracil. 5-Amino-6-(5'-phospho-D-ribitylamino)uracil + H2O <=> 5-Amino-6-(1-D-ribitylamino)uracil + Orthophosphate (R07280, EC 3.1.3.104). Catalysed by FMN hydrolase / 5-amino-6-(5-phospho-D-ribitylamino)uracil phosphatase: XOC_4286.
Step 5: New starting compound: D-Ribulose 5-phosphate => L-3,4-Dihydroxybutan-2-one 4-phosphate. D-Ribulose 5-phosphate <=> L-3,4-Dihydroxybutan-2-one 4-phosphate + Formate (R07281, EC 4.1.99.12). Catalysed by 3,4-dihydroxy 2-butanone 4-phosphate synthase / GTP cyclohydrolase II: XOC_0814.
Step 6: 5-Amino-6-(1-D-ribitylamino)uracil + L-3,4-Dihydroxybutan-2-one 4-phosphate => 6,7-Dimethyl-8-(D-ribityl)lumazine. 5-Amino-6-(1-D-ribitylamino)uracil + L-3,4-Dihydroxybutan-2-one 4-phosphate <=> 6,7-Dimethyl-8-(D-ribityl)lumazine + 2 H2O + Orthophosphate (R04457, EC 2.5.1.78). Catalysed by 6,7-dimethyl-8-ribityllumazine synthase: XOC_0815.
Step 7: 6,7-Dimethyl-8-(D-ribityl)lumazine => Riboflavin. 2 6,7-Dimethyl-8-(D-ribityl)lumazine <=> Riboflavin + 5-Amino-6-(1-D-ribitylamino)uracil (R00066, EC 2.5.1.9). Catalysed by riboflavin synthase: ribE (XOC_0813).
Step 8: Riboflavin => FMN. ATP + Riboflavin <=> ADP + FMN (R00549, EC 2.7.1.26). Catalysed by riboflavin kinase / FMN adenylyltransferase: ribF (XOC_3463).
Step 9: FMN => FAD. ATP + FMN <=> Diphosphate + FAD (R00161, EC 2.7.7.2). Catalysed by riboflavin kinase / FMN adenylyltransferase: ribF.

Siroheme biosynthesis, glutamyl-tRNA => siroheme (module M00846, complete in this genome):
Step 1: L-Glutamyl-tRNA(Glu) => (S)-4-Amino-5-oxopentanoate. Reaction R04109 (hemA), as in step 2 of module M00121.
Step 2: (S)-4-Amino-5-oxopentanoate => 5-Aminolevulinate. Reaction R02272 (hemL), as in step 3 of module M00121.
Step 3: 5-Aminolevulinate => Porphobilinogen. Reaction R00036 (hemB), as in step 4 of module M00121.
Step 4: Porphobilinogen => Hydroxymethylbilane. Reaction R00084 (hemC), as in step 5 of module M00121.
Step 5: Hydroxymethylbilane => Uroporphyrinogen III. Reaction R03165 (hemD), as in step 6 of module M00121.
Step 6: Uroporphyrinogen III => Precorrin 2. 2 S-Adenosyl-L-methionine + Uroporphyrinogen III <=> 2 S-Adenosyl-L-homocysteine + Precorrin 2 (R03194, EC 2.1.1.107). Catalysed by uroporphyrin-III C-methyltransferase / precorrin-2 dehydrogenase / sirohydrochlorin ferrochelatase: XOC_3580; uroporphyrin-III C-methyltransferase: XOC_0311.
Step 7: Precorrin 2 => Sirohydrochlorin. Precorrin 2 + NAD+ <=> Sirohydrochlorin + NADH + H+ (R03947, EC 1.3.1.76). Catalysed by uroporphyrin-III C-methyltransferase / precorrin-2 dehydrogenase / sirohydrochlorin ferrochelatase: XOC_3580; precorrin-2 dehydrogenase: XOC_2454.
Step 8: Sirohydrochlorin => Siroheme. Siroheme + 2 H+ <=> Fe2+ + Sirohydrochlorin (R02864, EC 4.99.1.4). Catalysed by uroporphyrin-III C-methyltransferase / precorrin-2 dehydrogenase / sirohydrochlorin ferrochelatase: XOC_3580.

Tetrahydrofolate biosynthesis, GTP => THF (module M00126, complete in this genome):
Step 1: GTP => Formamidopyrimidine nucleoside triphosphate. GTP + H2O <=> Formamidopyrimidine nucleoside triphosphate (R00428, EC 3.5.4.16). Catalysed by GTP cyclohydrolase IA: folE (XOC_0214); GTP cyclohydrolase IB: XOC_2164.
Step 2: Formamidopyrimidine nucleoside triphosphate => 2,5-Diaminopyrimidine nucleoside triphosphate. Formamidopyrimidine nucleoside triphosphate + H2O <=> 2,5-Diaminopyrimidine nucleoside triphosphate + Formate (R05046, EC 3.5.4.16). Catalysed by GTP cyclohydrolase IA: folE; GTP cyclohydrolase IB: XOC_2164.
Step 3: 2,5-Diaminopyrimidine nucleoside triphosphate <=> 2,5-Diamino-6-(5'-triphosphoryl-3',4'-trihydroxy-2'-oxopentyl)-amino-4-oxopyrimidine (R05048, EC 3.5.4.16). Catalysed by GTP cyclohydrolase IA: folE; GTP cyclohydrolase IB: XOC_2164.
Step 4: 2,5-Diamino-6-(5'-triphosphoryl-3',4'-trihydroxy-2'-oxopentyl)-amino-4-oxopyrimidine => 7,8-Dihydroneopterin 3'-triphosphate. 7,8-Dihydroneopterin 3'-triphosphate + H2O <=> 2,5-Diamino-6-(5'-triphosphoryl-3',4'-trihydroxy-2'-oxopentyl)-amino-4-oxopyrimidine (R04639, EC 3.5.4.16). Catalysed by GTP cyclohydrolase IA: folE; GTP cyclohydrolase IB: XOC_2164.
Step 5: 7,8-Dihydroneopterin 3'-triphosphate => Dihydroneopterin phosphate. Reaction R04638. No gene is listed for this step.
Step 6: Dihydroneopterin phosphate => 7,8-Dihydroneopterin. Reaction R04621. No gene is listed for this step.
- Alternative to steps 5-6: 7,8-Dihydroneopterin 3'-triphosphate => 7,8-Dihydroneopterin. 7,8-Dihydroneopterin 3'-triphosphate + 3 H2O <=> 7,8-Dihydroneopterin + 3 Orthophosphate (R04620, EC 3.1.3.1). Catalysed by alkaline phosphatase: XOC_1692; alkaline phosphatase D: XOC_0375, XOC_0376.
Step 7: 7,8-Dihydroneopterin => 6-(Hydroxymethyl)-7,8-dihydropterin. 7,8-Dihydroneopterin <=> Glycolaldehyde + 6-(Hydroxymethyl)-7,8-dihydropterin (R03504, EC 4.1.2.25). Catalysed by 7,8-dihydroneopterin aldolase/epimerase/oxygenase: folB (XOC_0551).
Step 8: 6-(Hydroxymethyl)-7,8-dihydropterin => 6-Hydroxymethyl-7,8-dihydropterin diphosphate. ATP + 6-(Hydroxymethyl)-7,8-dihydropterin <=> AMP + 6-Hydroxymethyl-7,8-dihydropterin diphosphate (R03503, EC 2.7.6.3). Catalysed by 2-amino-4-hydroxy-6-hydroxymethyldihydropteridine diphosphokinase: folK (XOC_0746), folK (XOC_2168).
Step 9: From the product of step 7: 6-(Hydroxymethyl)-7,8-dihydropterin => Dihydropteroate. 6-(Hydroxymethyl)-7,8-dihydropterin + 4-Aminobenzoate <=> Dihydropteroate + H2O (R03066, EC 2.5.1.15). Catalysed by dihydropteroate synthase: folP (XOC_2780).
Step 10: From the product of step 8: 6-Hydroxymethyl-7,8-dihydropterin diphosphate => Dihydropteroate. 6-Hydroxymethyl-7,8-dihydropterin diphosphate + 4-Aminobenzoate <=> Diphosphate + Dihydropteroate (R03067, EC 2.5.1.15). Catalysed by dihydropteroate synthase: folP.
Step 11: Dihydropteroate => Dihydrofolate. ATP + Dihydropteroate + L-Glutamate <=> ADP + Orthophosphate + Dihydrofolate (R02237, EC 6.3.2.12, 6.3.2.17). Catalysed by dihydrofolate synthase / folylpolyglutamate synthase: XOC_1102.
Step 12: Dihydrofolate <=> Tetrahydrofolate. Tetrahydrofolate + NAD+ <=> Dihydrofolate + NADH + H+ (R00936, EC 1.5.1.3). Catalysed by dihydrofolate reductase: folA (XOC_0911). Alternatively: Tetrahydrofolate + NADP+ <=> Dihydrofolate + NADPH + H+ (R00939, EC 1.5.1.3). Catalysed by dihydrofolate reductase: folA.

Pyrimidine ribonucleotide biosynthesis, UMP => UDP/UTP,CDP/CTP (module M00052, complete in this genome):
Step 1: UMP <=> UDP. ATP + UMP <=> ADP + UDP (R00158, EC 2.7.4.22). Catalysed by uridylate kinase: pyrH (XOC_3072).
Step 2: UDP <=> UTP. ATP + UDP <=> ADP + UTP (R00156, EC 2.7.4.6). Catalysed by nucleoside-diphosphate kinase: ndk (XOC_2427).
Step 3: UTP => CTP. ATP + UTP + Ammonia <=> ADP + Orthophosphate + CTP (R00571, EC 6.3.4.2). Catalysed by CTP synthase: pyrG (XOC_2797). Alternatively: ATP + UTP + L-Glutamine + H2O <=> ADP + Orthophosphate + CTP + L-Glutamate (R00573, EC 6.3.4.2). Catalysed by CTP synthase: pyrG.
Step 4: CTP <=> CDP. ATP + CDP <=> ADP + CTP (R00570, EC 2.7.4.6). Catalysed by nucleoside-diphosphate kinase: ndk.

Pantothenate biosynthesis, valine/L-aspartate => pantothenate (module M00119, complete in this genome):
Step 1: L-Valine <=> 3-Methyl-2-oxobutanoic acid. L-Valine + 2-Oxoglutarate <=> 3-Methyl-2-oxobutanoic acid + L-Glutamate (R01214, EC 2.6.1.42). Catalysed by branched-chain amino acid aminotransferase: ilvE (XOC_0982).
Step 2: 3-Methyl-2-oxobutanoic acid => 2-Dehydropantoate. 5,10-Methylenetetrahydrofolate + 3-Methyl-2-oxobutanoic acid + H2O <=> Tetrahydrofolate + 2-Dehydropantoate (R01226, EC 2.1.2.11). Catalysed by 3-methyl-2-oxobutanoate hydroxymethyltransferase: panB (XOC_2169).
Step 3: 2-Dehydropantoate => (R)-Pantoate. (R)-Pantoate + NADP+ <=> 2-Dehydropantoate + NADPH + H+ (R02472, EC 1.1.1.169). Catalysed by 2-dehydropantoate 2-reductase: panE (XOC_4094).
Step 4: New starting compound: L-Aspartate => beta-Alanine. L-Aspartate <=> beta-Alanine + CO2 (R00489, EC 4.1.1.11). Catalysed by aspartate 1-decarboxylase: panD (XOC_2171).
Step 5: (R)-Pantoate + beta-Alanine => Pantothenate. ATP + (R)-Pantoate + beta-Alanine <=> AMP + Diphosphate + Pantothenate (R02473, EC 6.3.2.1). Catalysed by pantoate--beta-alanine ligase: panC (XOC_2170).

Coenzyme A biosynthesis, pantothenate => CoA (module M00120, complete in this genome):
Step 1: Pantothenate => D-4'-Phosphopantothenate. ATP + Pantothenate <=> ADP + D-4'-Phosphopantothenate (R03018, EC 2.7.1.33). Catalysed by type III pantothenate kinase: XOC_4312.
Step 2: D-4'-Phosphopantothenate => (R)-4'-Phosphopantothenoyl-L-cysteine. CTP + D-4'-Phosphopantothenate + L-Cysteine <=> CMP + Diphosphate + (R)-4'-Phosphopantothenoyl-L-cysteine (R04231, EC 6.3.2.5). Catalysed by phosphopantothenoylcysteine decarboxylase / phosphopantothenate---cysteine ligase: coaBC (XOC_4232).
Step 3: (R)-4'-Phosphopantothenoyl-L-cysteine => Pantetheine 4'-phosphate. (R)-4'-Phosphopantothenoyl-L-cysteine <=> Pantetheine 4'-phosphate + CO2 (R03269, EC 4.1.1.36). Catalysed by phosphopantothenoylcysteine decarboxylase / phosphopantothenate---cysteine ligase: coaBC.
Step 4: Pantetheine 4'-phosphate => Dephospho-CoA. ATP + Pantetheine 4'-phosphate <=> Diphosphate + Dephospho-CoA (R03035, EC 2.7.7.3). Catalysed by pantetheine-phosphate adenylyltransferase: coaD (XOC_1941).
Step 5: Dephospho-CoA => CoA. ATP + Dephospho-CoA <=> ADP + CoA (R00130, EC 2.7.1.24). Catalysed by dephospho-CoA kinase: coaE (XOC_3515).

Biotin biosynthesis, pimeloyl-ACP/CoA => biotin (module M00123, complete in this genome):
Step 1: Pimeloyl-[acyl-carrier protein] => 8-Amino-7-oxononanoate. Pimeloyl-[acyl-carrier protein] + L-Alanine <=> 8-Amino-7-oxononanoate + Acyl-carrier protein + CO2 (R10124, EC 2.3.1.47). Catalysed by 8-amino-7-oxononanoate synthase: bioF (XOC_4512).
Step 2: New starting compound: Pimeloyl-CoA => 8-Amino-7-oxononanoate. Pimeloyl-CoA + L-Alanine <=> 8-Amino-7-oxononanoate + CoA + CO2 (R03210, EC 2.3.1.47). Catalysed by 8-amino-7-oxononanoate synthase: bioF.
Step 3: 8-Amino-7-oxononanoate => 7,8-Diaminononanoate. S-Adenosyl-L-methionine + 8-Amino-7-oxononanoate <=> S-Adenosyl-4-methylthio-2-oxobutanoate + 7,8-Diaminononanoate (R03231, EC 2.6.1.62). Catalysed by adenosylmethionine---8-amino-7-oxononanoate aminotransferase: bioA (XOC_3253).
Step 4: 7,8-Diaminononanoate => Dethiobiotin. ATP + 7,8-Diaminononanoate + CO2 <=> ADP + Orthophosphate + Dethiobiotin (R03182, EC 6.3.3.3). Catalysed by dethiobiotin synthetase: XOC_3884.
Step 5: Dethiobiotin => Biotin. Dethiobiotin + Sulfur donor + 2 S-Adenosyl-L-methionine + 2 e- + 2 H+ <=> Biotin + 2 L-Methionine + 2 5'-Deoxyadenosine (R01078, EC 2.8.1.6). Catalysed by biotin synthase: bioB (XOC_4511).

Molybdenum cofactor biosynthesis, GTP => molybdenum cofactor (module M00880, complete in this genome):
Step 1: GTP => (8S)-3',8-Cyclo-7,8-dihydroguanosine 5'-triphosphate. GTP + S-Adenosyl-L-methionine + Reduced acceptor <=> (8S)-3',8-Cyclo-7,8-dihydroguanosine 5'-triphosphate + 5'-Deoxyadenosine + L-Methionine + Acceptor (R09394, EC 4.1.99.22). Catalysed by GTP 3',8-cyclase: moaA (XOC_1152).
Step 2: (8S)-3',8-Cyclo-7,8-dihydroguanosine 5'-triphosphate => Precursor Z. (8S)-3',8-Cyclo-7,8-dihydroguanosine 5'-triphosphate + H2O <=> Precursor Z + Diphosphate (R11372, EC 4.6.1.17). Catalysed by cyclic pyranopterin monophosphate synthase: moaC (XOC_1154).
Step 3: Precursor Z => Molybdopterin. Precursor Z + 2 Thiocarboxy-[sulfur-carrier protein] <=> Molybdopterin + 2 Sulfur-carrier protein (R09395, EC 2.8.1.12). Catalysed by molybdopterin synthase catalytic subunit: moaE (XOC_1156).
Step 4: Molybdopterin => Adenylated molybdopterin. ATP + Molybdopterin <=> Diphosphate + Adenylated molybdopterin (R09726, EC 2.7.7.75). Catalysed by molybdopterin adenylyltransferase: moaB (XOC_0995).
Step 5: Adenylated molybdopterin => Molybdoenzyme molybdenum cofactor. Adenylated molybdopterin + Molybdate <=> Molybdoenzyme molybdenum cofactor + AMP + H2O (R09735, EC 2.10.1.1). Catalysed by molybdopterin molybdotransferase: XOC_2434, XOC_2448.

Adenine ribonucleotide biosynthesis, IMP => ADP,ATP (module M00049, complete in this genome):
Step 1: IMP => N6-(1,2-Dicarboxyethyl)-AMP. GTP + IMP + L-Aspartate <=> GDP + Orthophosphate + N6-(1,2-Dicarboxyethyl)-AMP (R01135, EC 6.3.4.4). Catalysed by adenylosuccinate synthase: purA (XOC_1213).
Step 2: N6-(1,2-Dicarboxyethyl)-AMP => AMP. N6-(1,2-Dicarboxyethyl)-AMP <=> Fumarate + AMP (R01083, EC 4.3.2.2). Catalysed by adenylosuccinate lyase: purB (XOC_1758).
Step 3: AMP => ADP. ATP + AMP <=> 2 ADP (R00127, EC 2.7.4.3). Catalysed by adenylate kinase: adk (XOC_3699).
Step 4: ADP => ATP. ATP + NDP <=> ADP + Nucleoside triphosphate (R00331, EC 2.7.4.6). Catalysed by nucleoside-diphosphate kinase: ndk.

Lipoic acid biosynthesis, plants and bacteria, octanoyl-ACP => dihydrolipoyl-E2/H (module M00881, complete in this genome):
Step 1: Octanoyl-[acp] => [Lipoyl-carrier protein E2]-N6-octanoyl-L-lysine. Octanoyl-[acp] + Lipoyl-carrier protein E2 <=> [Lipoyl-carrier protein E2]-N6-octanoyl-L-lysine + Acyl-carrier protein (R12427, EC 2.3.1.181). Catalysed by lipoyl(octanoyl) transferase: lipB (XOC_0726).
Step 2: [Lipoyl-carrier protein E2]-N6-octanoyl-L-lysine => Enzyme N6-(dihydrolipoyl)lysine. [Lipoyl-carrier protein E2]-N6-octanoyl-L-lysine + [Fe-S] cluster scaffold protein carrying a [4Fe-4S]2+ cluster + 2 S-Adenosyl-L-methionine + 2 Reduced [2Fe-2S] ferredoxin + 8 H+ <=> Enzyme N6-(dihydrolipoyl)lysine + [Fe-S] cluster scaffold protein + 2 Hydrogen sulfide + 4 Fe2+ + 2 L-Methionine + 2 5'-Deoxyadenosine + 2 Oxidized [2Fe-2S] ferredoxin (R12423, EC 2.8.1.8). Catalysed by lipoyl synthase: lipA (XOC_0727).
Step 3: From the substrate of step 1: Octanoyl-[acp] => [Glycine cleavage system H]-N6-octanoyl-L-lysine. Octanoyl-[acp] + Glycine cleavage system H <=> [Glycine cleavage system H]-N6-octanoyl-L-lysine + Acyl-carrier protein (R12428, EC 2.3.1.181). Catalysed by lipoyl(octanoyl) transferase: lipB.
Step 4: [Glycine cleavage system H]-N6-octanoyl-L-lysine => Dihydrolipoylprotein. [Glycine cleavage system H]-N6-octanoyl-L-lysine + [Fe-S] cluster scaffold protein carrying a [4Fe-4S]2+ cluster + 2 S-Adenosyl-L-methionine + 2 Reduced [2Fe-2S] ferredoxin + 8 H+ <=> Dihydrolipoylprotein + [Fe-S] cluster scaffold protein + 2 Hydrogen sulfide + 4 Fe2+ + 2 L-Methionine + 2 5'-Deoxyadenosine + 2 Oxidized [2Fe-2S] ferredoxin (R12424, EC 2.8.1.8). Catalysed by lipoyl synthase: lipA.

Glutathione biosynthesis, glutamate => glutathione (module M00118, complete in this genome):
Step 1: L-Glutamate => gamma-L-Glutamyl-L-cysteine. ATP + L-Glutamate + L-Cysteine <=> ADP + Orthophosphate + gamma-L-Glutamyl-L-cysteine (R00894, EC 6.3.2.2). Catalysed by glutamate---cysteine ligase: XOC_0780, XOC_0784.
Step 2: gamma-L-Glutamyl-L-cysteine => Glutathione. ATP + gamma-L-Glutamyl-L-cysteine + Glycine <=> ADP + Orthophosphate + Glutathione (R00497, EC 6.3.2.3). Catalysed by glutathione synthase: gshB (XOC_3308).

Pimeloyl-ACP biosynthesis, BioC-BioH pathway, malonyl-ACP => pimeloyl-ACP (module M00572, partly present):
Step 1: Malonyl-[acyl-carrier protein] => Malonyl-[acp] methyl ester. S-Adenosyl-L-methionine + Malonyl-[acyl-carrier protein] <=> S-Adenosyl-L-homocysteine + Malonyl-[acp] methyl ester (R09543, EC 2.1.1.197). Catalysed by malonyl-CoA O-methyltransferase: XOC_2818, bioC (XOC_4517).
Step 2: Malonyl-[acp] methyl ester => 3-Ketoglutaryl-[acp] methyl ester. Malonyl-[acp] methyl ester + Malonyl-[acyl-carrier protein] <=> 3-Ketoglutaryl-[acp] methyl ester + CO2 + Acyl-carrier protein (R10115, EC 2.3.1.179, 2.3.1.41). Catalysed by 3-oxoacyl-[acyl-carrier-protein] synthase I: XOC_0437, XOC_3890; 3-oxoacyl-[acyl-carrier-protein] synthase II: XOC_1177.
Step 3: 3-Ketoglutaryl-[acp] methyl ester => 3-Hydroxyglutaryl-[acp] methyl ester. 3-Ketoglutaryl-[acp] methyl ester + NADPH + H+ <=> 3-Hydroxyglutaryl-[acp] methyl ester + NADP+ (R10116, EC 1.1.1.100). Catalysed by 3-oxoacyl-[acyl-carrier protein] reductase: XOC_0409, fabG (XOC_1175), XOC_4516.
Step 4: 3-Hydroxyglutaryl-[acp] methyl ester => Enoylglutaryl-[acp] methyl ester. 3-Hydroxyglutaryl-[acp] methyl ester <=> Enoylglutaryl-[acp] methyl ester + H2O (R10117, EC 4.2.1.59). Catalysed by 3-hydroxyacyl-[acyl-carrier-protein] dehydratase: fabZ (XOC_3081).
Step 5: Enoylglutaryl-[acp] methyl ester => Glutaryl-[acp] methyl ester. Reaction R10118. No gene is listed for this step.
Step 6: Glutaryl-[acp] methyl ester => 3-Ketopimeloyl-[acp] methyl ester. Glutaryl-[acp] methyl ester + Malonyl-[acyl-carrier protein] <=> 3-Ketopimeloyl-[acp] methyl ester + CO2 + Acyl-carrier protein (R10119, EC 2.3.1.179, 2.3.1.41). Catalysed by 3-oxoacyl-[acyl-carrier-protein] synthase I: XOC_0437, XOC_3890; 3-oxoacyl-[acyl-carrier-protein] synthase II: XOC_1177.
Step 7: 3-Ketopimeloyl-[acp] methyl ester => 3-Hydroxypimeloyl-[acp] methyl ester. 3-Ketopimeloyl-[acp] methyl ester + NADPH + H+ <=> 3-Hydroxypimeloyl-[acp] methyl ester + NADP+ (R10120, EC 1.1.1.100). Catalysed by 3-oxoacyl-[acyl-carrier protein] reductase: XOC_0409, fabG, XOC_4516.
Step 8: 3-Hydroxypimeloyl-[acp] methyl ester => Enoylpimeloyl-[acp] methyl ester. 3-Hydroxypimeloyl-[acp] methyl ester <=> Enoylpimeloyl-[acp] methyl ester + H2O (R10121, EC 4.2.1.59). Catalysed by 3-hydroxyacyl-[acyl-carrier-protein] dehydratase: fabZ.
Step 9: Enoylpimeloyl-[acp] methyl ester => Pimeloyl-[acyl-carrier protein] methyl ester. Reaction R10122. No gene is listed for this step.
Step 10: Pimeloyl-[acyl-carrier protein] methyl ester => Pimeloyl-[acyl-carrier protein]. Pimeloyl-[acyl-carrier protein] methyl ester + H2O <=> Pimeloyl-[acyl-carrier protein] + Methanol (R09725, EC 3.1.1.85). Catalysed by pimeloyl-[acyl-carrier protein] methyl ester esterase: bioH (XOC_4515).
